Cofactor and Prosthetic Group Biosynthesis in an organism or community that the file does not name
Subsystem of E. coli iJR904 (bioasp/meneco-pp), a genome-scale metabolic model of an organism or community that the file does not name. It holds 115 reactions.
The model file names no subsystems; reactions are grouped by the subsystem or pathway that their identifiers have in BiGG, VMH, KEGG or MetaCyc, so a group may be only a fragment of its pathway.

- Apoprotein + CoA -> H+ + ACP + Adenosine 3',5'-bisphosphate in the cytosol. Acyl-carrier protein synthase (EC 2.7.8.7), no gene assigned.
- Chorismate + gln-L -> glu-L + 4-amino-4-deoxychorismate in the cytosol. 4-amino-4-deoxychorismate synthase (EC 2.6.1.85), no gene assigned.
- 4-amino-4-deoxychorismate -> Pyruvate + H+ + 4-Aminobenzoate in the cytosol. 4-aminobenzoate synthase (EC 4.1.3.38), no gene assigned.
- Glyceraldehyde 3-phosphate + H+ + Pyruvate -> CO2 + 1-deoxy-D-xylulose 5-phosphate in the cytosol. 1-deoxy-D-xylulose 5-phosphate synthase (EC 2.2.1.7), no gene assigned.
- ATP C10H12N5O13P3 + cys-L + glu-L -> ADP C10H12N5O10P2 + H+ + Gamma-L-Glutamyl-L-cysteine + Phosphate in the cytosol. Gamma-glutamylcysteine synthetase (EC 6.3.2.2), no gene assigned.
- ATP C10H12N5O13P3 + glu-L + TRNA (Glu) -> Diphosphate + AMP C10H12N5O7P + L-Glutamyl-tRNA(Glu) in the cytosol. Glutamyl-tRNA synthetase (EC 6.1.1, 6.1.1.17, 6.1.1.24), no gene assigned.
- L-Glutamyl-tRNA(Glu) + H+ + NADPH -> L-Glutamate 1-semialdehyde + NADP+ + TRNA (Glu) in the cytosol. Glutamyl-tRNA reductase (EC 1.2.1.70), no gene assigned.
- L-Glutamate 1-semialdehyde <-> 5-Amino-4-oxopentanoate in the cytosol. Glutamate-1-semialdehyde aminotransferase (EC 5.4.3.8), no gene assigned.
- 2 5-Amino-4-oxopentanoate -> H+ + 2 H2O + Porphobilinogen in the cytosol. Porphobilinogen synthase (EC 4.2.1.24), no gene assigned.
- glu-L + 2-Oxo-3-hydroxy-4-phosphobutanoate <-> 2-Oxoglutarate + O-Phospho-4-hydroxy-L-threonine in the cytosol. O-Phospho-4-hydroxy-L-threonine:2-oxoglutarate aminotransferase (EC 2.6.1.52), no gene assigned.
- H2O + O-Phospho-4-hydroxy-L-threonine -> 4-Hydroxy-L-threonine + Phosphate in the cytosol. 4-Hydroxy-L-threonine synthase (EC 4.2.3, 4.2.3.1), no gene assigned.
- 8-Amino-7-oxononanoate + S-Adenosyl-L-methionine <-> 7,8-Diaminononanoate + S-Adenosyl-4-methylthio-2-oxobutanoate in the cytosol. Adenosylmethionine-8-amino-7-oxononanoate transaminase (EC 2.6.1.62), no gene assigned.
- ATP C10H12N5O13P3 + CO2 + 7,8-Diaminononanoate -> ADP C10H12N5O10P2 + 3 H+ + Phosphate + Dethiobiotin in the cytosol. Dethiobiotin synthase (EC 6.3.3.3), no gene assigned.
- S-Adenosyl-L-methionine + Dethiobiotin + Sulfur -> H+ + Biotin + dad-5 + met-L in the cytosol. Biotin synthase (EC 2.8.1.6), no gene assigned.
- dad-5 + H2O -> 5'-deoxyribose + Adenine in the cytosol. 5'-deoxyadenosine nuclosidase, no gene assigned.
- 2-Demethylmenaquinol 8 + S-Adenosyl-L-methionine -> H+ + Menaquinol 8 + S-Adenosyl-L-homocysteine in the cytosol. S-adenosylmethione:2-demthylmenaquinole methyltransferase (menaquinone 8) (EC 2.1.1.163), no gene assigned.
- 5-amino-1-(5-phospho-D-ribosyl)imidazole + H2O + NAD+ -> 3 H+ + 4-Amino-2-methyl-5-phosphomethylpyrimidine + 2 Formate + NADH in the cytosol. 4-amino-2-methyl-5-phosphomethylpyrimidine synthetase, no gene assigned.
- 4-Amino-2-methyl-5-phosphomethylpyrimidine + ATP C10H12N5O13P3 -> ADP C10H12N5O10P2 + 2-Methyl-4-amino-5-hydroxymethylpyrimidine diphosphate in the cytosol. Phosphomethylpyrimidine kinase (EC 2.7.4.7), no gene assigned.
- 2-Methyl-4-amino-5-hydroxymethylpyrimidine diphosphate + H2O -> H+ + 4-Amino-2-methyl-5-phosphomethylpyrimidine + Phosphate in the cytosol. 2-Methyl-4-amino-5-hydroxymethylpyrimidine diphosphatase, no gene assigned.
- 2-Methyl-4-amino-5-hydroxymethylpyrimidine diphosphate + 4-Methyl-5-(2-phosphoethyl)-thiazole + H+ -> Thiamin monophosphate + Diphosphate in the cytosol. Thiamine-phosphate diphosphorylase (EC 2.5.1.3), no gene assigned.
- asp-L + H+ -> CO2 + ala-B in the cytosol. Aspartate 1-decarboxylase (EC 4.1.1.11, 4.1.1.15), no gene assigned.
- asp-L + Menaquinone 8 -> H+ + Menaquinol 8 + Iminoaspartate in the cytosol. L-aspartate oxidase, no gene assigned.
- Dihydroxyacetone phosphate + Iminoaspartate -> 2 H2O + Quinolinate + Phosphate in the cytosol. Quinolinate synthase (EC 2.5.1.72), no gene assigned.
- 2 H+ + 5-Phospho-alpha-D-ribose 1-diphosphate + Quinolinate -> CO2 + Diphosphate + Nicotinate D-ribonucleotide in the cytosol. Nicotinate-nucleotide diphosphorylase (carboxylating) (EC 2.4.2.19), no gene assigned.
- 5,6-Dimethylbenzimidazole + Nicotinate D-ribonucleotide -> H+ + Nicotinate + N1-(5-Phospho-alpha-D-ribosyl)-5,6-dimethylbenzimidazole in the cytosol. Nicotinate-nucleotide dimethylbenzimidazole phosphoribosyltransferase (EC 2.4.2.21), no gene assigned.
- N1-(5-Phospho-alpha-D-ribosyl)-5,6-dimethylbenzimidazole + H2O -> N1-(alpha-D-ribosyl)-5,6-dimethylbenzimidazole + Phosphate in the cytosol. Alpha-ribazole 5-phosphate phosphatase (EC 3.1.3.73), no gene assigned.
- Adenosine-GDP-cobinamide + N1-(alpha-D-ribosyl)-5,6-dimethylbenzimidazole -> H+ + GMP C10H12N5O8P + Adenosylcobalamin in the cytosol. Adenosylcobalamin 5'-phosphate synthase (EC 2.7.8.26), no gene assigned.
- ATP C10H12N5O13P3 + Cob(I)alamin + H+ <-> Adenosylcobalamin + Inorganic triphosphate in the cytosol. Cob(I)alamin adenosyltransferase (EC 2.5.1.17), no gene assigned.
- ATP C10H12N5O13P3 + Cobinamide + H+ <-> Adenosyl cobinamide + Inorganic triphosphate in the cytosol. Cobinamide adenyltransferase (EC 2.5.1.17), no gene assigned.
- Adenosyl cobinamide + ATP C10H12N5O13P3 -> ADP C10H12N5O10P2 + H+ + Adenosyl cobinamide phosphate in the cytosol. Adenosyl cobinamide kinase (EC 2.7.1.156), no gene assigned.
- ATP C10H12N5O13P3 + H2O + Nicotinate + 5-Phospho-alpha-D-ribose 1-diphosphate -> ADP C10H12N5O10P2 + Diphosphate + Phosphate + Nicotinate D-ribonucleotide in the cytosol. Nicotinic acid mononucleotide pyrophosphorylase (EC 6.3.4.21), no gene assigned.
- asp-L + Fumarate -> Succinate + H+ + Iminoaspartate in the cytosol. L-aspartate oxidase (EC 1.5.99), no gene assigned.
- asp-L + O2 -> H+ + Hydrogen peroxide + Iminoaspartate in the cytosol. L-aspartate oxidase (EC 1.4.3.16), no gene assigned.
- D-biotin d-sulfoxide + H+ + NADH -> H2O + Biotin + NAD+ in the cytosol. Biotin sulfoxide reductase, no gene assigned.
- D-biotin d-sulfoxide + H+ + NADPH -> NADP+ + H2O + Biotin in the cytosol. Biotin sulfoxide reductase (EC 1.-.-.-), no gene assigned.
- Chorismate -> Pyruvate + 4-Hydroxybenzoate in the cytosol. Chorismate pyruvate lyase (EC 4.1.3.40), no gene assigned.
- 4-Hydroxybenzoate + All-trans-Octaprenyl diphosphate -> 3-Octaprenyl-4-hydroxybenzoate + Diphosphate in the cytosol. Hydroxybenzoate octaprenyltransferase (EC 2.5.1.39), no gene assigned.
- 3-Octaprenyl-4-hydroxybenzoate + H+ -> CO2 + 2-Octaprenylphenol in the cytosol. Octaprenyl-hydroxybenzoate decarboxylase (EC 4.1.1.98), no gene assigned.
- 2-Octaprenylphenol + 0.5 O2 -> 2-Octaprenyl-6-hydroxyphenol in the cytosol. 2-Octaprenylphenol hydroxylase, no gene assigned.
- 2-Octaprenyl-6-hydroxyphenol + S-Adenosyl-L-methionine -> H+ + 2-Octaprenyl-6-methoxyphenol + S-Adenosyl-L-homocysteine in the cytosol. 2-octaprenyl-6-hydroxyphenol methylase (EC 2.1.1.222), no gene assigned.
- 2-Octaprenyl-6-methoxyphenol + 0.5 O2 -> 2-Octaprenyl-6-methoxy-1,4-benzoquinol in the cytosol. 2-octaprenyl-6-methoxyphenol hydroxylase, no gene assigned.
- 2-Octaprenyl-6-methoxy-1,4-benzoquinol + S-Adenosyl-L-methionine -> H+ + 2-Octaprenyl-3-methyl-6-methoxy- 1,4-benzoquinol + S-Adenosyl-L-homocysteine in the cytosol. 2-Octaprenyl-6-methoxy-benzoquinol methylase (EC 2.1.1.201), no gene assigned.
- 2-Octaprenyl-3-methyl-6-methoxy- 1,4-benzoquinol + 0.5 O2 -> 2-Octaprenyl-3-methyl-5-hydroxy-6-methoxy-1,4-benzoquinol in the cytosol. 2-Octaprenyl-3-methyl-6-methoxy-1,4-benzoquinol hydroxylase, no gene assigned.
- 2-Octaprenyl-3-methyl-5-hydroxy-6-methoxy-1,4-benzoquinol + S-Adenosyl-L-methionine -> H+ + Ubiquinol-8 + S-Adenosyl-L-homocysteine in the cytosol. 3-Dimethylubiquinonol 3-methyltransferase (EC 2.1.1.64), no gene assigned.
- 2-Octaprenyl-6-methoxyphenol + 2 ATP C10H12N5O13P3 + 3 H2O + NAD+ -> 2 ADP C10H12N5O10P2 + 3 H+ + 2-Octaprenyl-6-methoxy-1,4-benzoquinol + 2 Phosphate + NADH in the cytosol. 2-octaprenyl-6-methoxyphenol hydroxylase (anaerobic), no gene assigned.
- Coproporphyrinogen III + 2 H+ + O2 -> 2 CO2 + 2 H2O + Protoporphyrinogen IX in the cytosol. Coproporphyrinogen oxidase (O2 required) (EC 1.3.3.3), no gene assigned.
- 1.5 O2 + Protoporphyrinogen IX -> 3 H2O + Protoporphyrin in the cytosol. Protoporphyrinogen oxidase (aerobic) (EC 1.3.3.4), no gene assigned.
- Fe2+ + Protoporphyrin -> 2 H+ + Protoheme C34H30FeN4O4 in the cytosol. Ferrochelatase (EC 4.99.1.1), no gene assigned.
- Farnesyl diphosphate + H2O + Protoheme C34H30FeN4O4 -> Diphosphate + Heme O C49H56FeN4O5 in the cytosol. Heme O synthase (EC 2.5.1.-), no gene assigned.
- 3 Fumarate + Protoporphyrinogen IX -> 3 Succinate + Protoporphyrin in the cytosol. Protoporphyrinogen oxidase (anaerobic) (EC 1.3.3.4), no gene assigned.
- ru5p-D -> H+ + 3,4-dihydroxy-2-butanone 4-phosphate + Formate in the cytosol. 3,4-Dihydroxy-2-butanone-4-phosphate synthase (EC 4.1.99.12), no gene assigned.
- 4-(1-D-Ribitylamino)-5-aminouracil + 3,4-dihydroxy-2-butanone 4-phosphate -> 6,7-Dimethyl-8-(1-D-ribityl)lumazine + 2 H2O + Phosphate in the cytosol. Riboflavin synthase (EC 2.5.1.78, 2.5.1.9), no gene assigned.
- 2 6,7-Dimethyl-8-(1-D-ribityl)lumazine -> 4-(1-D-Ribitylamino)-5-aminouracil + Riboflavin C17H20N4O6 in the cytosol. Riboflavin synthase (EC 2.5.1.9), no gene assigned.
- H+ + NADPH + Riboflavin C17H20N4O6 -> NADP+ + Reduced riboflavin in the cytosol. Flavin reductase (EC 1.5.1.30, 1.5.1.41), no gene assigned.
- H+ + NADH + Riboflavin C17H20N4O6 -> Reduced riboflavin + NAD+ in the cytosol. Flavin reductase (NAD) (EC 1.5.1.36, 1.5.1.41), no gene assigned.
- ATP C10H12N5O13P3 + Riboflavin C17H20N4O6 -> ADP C10H12N5O10P2 + H+ + FMN C17H19N4O9P in the cytosol. Riboflavin kinase (EC 2.7.1.26), no gene assigned.
- ATP C10H12N5O13P3 + FMN C17H19N4O9P + H+ -> Diphosphate + FAD in the cytosol. FMN adenylyltransferase (EC 2.7.7.2), no gene assigned.
- FMN C17H19N4O9P + H+ + NADH -> Reduced FMN + NAD+ in the cytosol. FMN reductase (EC 1.5.1.-, 1.5.1.36, 1.5.1.39), no gene assigned.
- FMN C17H19N4O9P + H+ + NADPH -> NADP+ + Reduced FMN in the cytosol. FMN reductase (EC 1.5.1.-, 1.5.1.38, 1.5.1.39), no gene assigned.
- 2,5-Diamino-6-(ribosylamino)-4-(3H)-pyrimidinone 5'-phosphate + H2O + H+ -> 5-Amino-6-(5'-phosphoribosylamino)uracil + Ammonium in the cytosol. Diaminohydroxyphosphoribosylaminopryrimidine deaminase (25drapp) (EC 3.5.4.26), no gene assigned.
- 1-hydroxy-2-methyl-2-(E)-butenyl 4-diphosphate + H+ + NADH -> Dimethylallyl diphosphate + H2O + NAD+ in the cytosol. 1-hydroxy-2-methyl-2-(E)-butenyl 4-diphosphate reductase (dmpp) (EC 1.17.1.2), no gene assigned.
- Dimethylallyl diphosphate + Isopentenyl diphosphate -> Diphosphate + Geranyl diphosphate in the cytosol. Dimethylallyltranstransferase (EC 2.5.1.1), no gene assigned.
- Geranyl diphosphate + Isopentenyl diphosphate -> Farnesyl diphosphate + Diphosphate in the cytosol. Geranyltranstransferase (EC 2.5.1.10), no gene assigned.
- Farnesyl diphosphate + 5 Isopentenyl diphosphate -> All-trans-Octaprenyl diphosphate + 5 Diphosphate in the cytosol. Octaprenyl pyrophosphate synthase (EC 2.5.1.90), no gene assigned.
- Farnesyl diphosphate + 8 Isopentenyl diphosphate -> Undecaprenyl diphosphate + 8 Diphosphate in the cytosol. Undecaprenyl diphosphate synthase (EC 2.5.1, 2.5.1.31, 2.5.1.), no gene assigned.
- Isopentenyl diphosphate <-> Dimethylallyl diphosphate in the cytosol. Isopentenyl-diphosphate D-isomerase (EC 5.3.3.2), no gene assigned.
- Dihydroneopterin monophosphate + H2O -> Phosphate + Dihydroneopterin in the cytosol. Dihydroneopterin monophosphate dephosphorylase (EC 3.6.1, 3.6.1.-), no gene assigned.
- D-Erythrose 4-phosphate + H2O + NAD+ <-> 2 H+ + 4-Phospho-D-erythronate + NADH in the cytosol. Erythrose 4-phosphate dehydrogenase (EC 1.2.1.72), no gene assigned.
- 4-Phospho-D-erythronate + NAD+ <-> 2-Oxo-3-hydroxy-4-phosphobutanoate + H+ + NADH in the cytosol. Erythronate 4-phosphate (4per) dehydrogenase (EC 1.1.1.290), no gene assigned.
- FAD + H+ + NADPH -> NADP+ + FADH2 in the cytosol. FAD reductase (EC 1.5.1.30, 1.5.1.45), no gene assigned.
- FADH2 + 2 Iron (Fe3+) -> 2 H+ + 2 Fe2+ + FAD in the cytosol. Fe(III) reduction, no gene assigned.
- ATP C10H12N5O13P3 + GDP C10H12N5O11P2 -> Guanosine 3',5'-bis(diphosphate) + H+ + AMP C10H12N5O7P in the cytosol. GDP diphosphokinase (EC 2.7.6.5), no gene assigned.
- Oxidized glutathione + H+ + NADPH <-> 2 Reduced glutathione + NADP+ in the cytosol. Glutathione oxidoreductase (EC 1.8.1.7), no gene assigned.
- Formaldehyde + Reduced glutathione <-> Hydroxymethylglutathione in the cytosol. Formaldehyde glutathione ligase (spontaneous) (EC 4.4.1.22), no gene assigned.
- Hydroxymethylglutathione + NAD+ <-> H+ + S-Formylglutathione + NADH in the cytosol. Formaldehyde dehydrogenase (EC 1.1.1, 1.1.1.284), no gene assigned.
- S-Formylglutathione + H2O -> Reduced glutathione + H+ + Formate in the cytosol. S-Formylglutathione hydralase (EC 3.1.2.12), no gene assigned.
- Reduced glutathione + H2O -> glu-L + Cys Gly C5H10N2O3S in the periplasm. Glutathione hydralase (periplasmic) (EC 3.4.19, 3.4.19.13), no gene assigned.
- GTP C10H12N5O14P3 + H2O -> 2-Amino-4-hydroxy-6-(erythro-1,2,3-trihydroxypropyl)dihydropteridine triphosphate + H+ + Formate in the cytosol. GTP cyclohydrolase I (EC 3.5.4.16), no gene assigned.
- 2-Amino-4-hydroxy-6-(erythro-1,2,3-trihydroxypropyl)dihydropteridine triphosphate <-> Dihydromonapterin-triphosphate in the cytosol. Dihydroneopterin triphosphate 2'-epimerase (EC 5.1.99.), no gene assigned.
- ATP C10H12N5O13P3 + GTP C10H12N5O14P3 -> H+ + AMP C10H12N5O7P + Guanosine 3'-diphosphate 5'-triphosphate in the cytosol. GTP diphosphokinase (EC 2.7.6.5), no gene assigned.
- 4-Methyl-5-(2-hydroxyethyl)-thiazole + ATP C10H12N5O13P3 -> ADP C10H12N5O10P2 + H+ + 4-Methyl-5-(2-phosphoethyl)-thiazole in the cytosol. Hydroxyethylthiazole kinase (EC 2.7.1.50), no gene assigned.
- Chorismate <-> Isochorismate in the cytosol. Isochorismate synthase (EC 5.4.4.2), no gene assigned.
- H2O + Isochorismate -> Pyruvate + 2,3-Dihydro-2,3-dihydroxybenzoate in the cytosol. Isochorismatase (EC 3.3.2.1), no gene assigned.
- 2,3-Dihydro-2,3-dihydroxybenzoate + NAD+ <-> H+ + 2,3-Dihydroxybenzoate + NADH in the cytosol. 2,3-dihydro-2,3-dihydroxybenzoate dehydrogenase (EC 1.3.1.28), no gene assigned.
- 2,3-Dihydroxybenzoate + ATP C10H12N5O13P3 + H+ -> Diphosphate + (2,3-Dihydroxybenzoyl)adenylate in the cytosol. 2,3-dihydroxybenzoate adenylate synthase (EC 2.7.7.58), no gene assigned.
- Isochorismate + Succinate semialdehyde-thiamin diphosphate anion -> Pyruvate + Thiamine diphosphate + 2-Succinyl-6-hydroxy-2,4-cyclohexadiene-1-carboxylate in the cytosol. 2-succinyl-6-hydroxy-2,4-cyclohexadiene 1-carboxylate synthase, no gene assigned.
- 2-Succinyl-6-hydroxy-2,4-cyclohexadiene-1-carboxylate -> O-Succinylbenzoate + H2O in the cytosol. O-succinylbenzoate-CoA synthase (EC 4.2.1.113), no gene assigned.
- ATP C10H12N5O13P3 + CoA + O-Succinylbenzoate -> O-Succinylbenzoyl-CoA + Diphosphate + AMP C10H12N5O7P in the cytosol. O-succinylbenzoate-CoA ligase (EC 6.2.1.26), no gene assigned.
- O-Succinylbenzoyl-CoA -> 1,4-Dihydroxy-2-naphthoate + CoA in the cytosol. Naphthoate synthase (EC 4.1.3.36), no gene assigned.
- H2O + Thiamine diphosphate -> H+ + Thiamin monophosphate + Phosphate in the cytosol. Thiamin pyrophosphatase (EC 3.6.1, 3.6.1.-, 3.6.1.15), no gene assigned.
- 2-C-methyl-D-erythritol 4-phosphate + CTP C9H12N3O14P3 + H+ -> 4-(cytidine 5'-diphospho)-2-C-methyl-D-erythritol + Diphosphate in the cytosol. 2-C-methyl-D-erythritol 4-phosphate cytidylyltransferase (EC 2.7.7.60), no gene assigned.
- 4-(cytidine 5'-diphospho)-2-C-methyl-D-erythritol + ATP C10H12N5O13P3 -> ADP C10H12N5O10P2 + H+ + 2-phospho-4-(cytidine 5'-diphospho)-2-C-methyl-D-erythritol in the cytosol. 4-(cytidine 5'-diphospho)-2-C-methyl-D-erythritol kinase (EC 2.7.1.148), no gene assigned.
- 3-Methyl-2-oxobutanoate + H2O + 5,10-Methylenetetrahydrofolate -> 5,6,7,8-Tetrahydrofolate + 2-Dehydropantoate in the cytosol. 3-methyl-2-oxobutanoate hydroxymethyltransferase (EC 2.1.2.11), no gene assigned.
- 2-Dehydropantoate + H+ + NADPH -> NADP+ + (R)-Pantoate in the cytosol. 2-dehydropantoate 2-reductase (EC 1.1.1.169), no gene assigned.
- H2O + NAD+ -> NMN C11H14N2O8P + 2 H+ + AMP C10H12N5O7P in the cytosol. NAD diphosphatase (EC 3.6.1.22, 3.6.1.9), no gene assigned.
- ATP C10H12N5O13P3 + H+ + NMN C11H14N2O8P -> Diphosphate + NAD+ in the cytosol. Nicotinamide-nucleotide adenylyltransferase (EC 2.7.7.1, 2.7.7.18), no gene assigned.
- H2O + NMN C11H14N2O8P -> Ammonium + Nicotinate D-ribonucleotide in the cytosol. Nicotinamide-nucleotide amidase (EC 3.5.1.42), no gene assigned.
- H2O + NMN C11H14N2O8P -> H+ + Alpha-D-Ribose 5-phosphate + Nicotinamide in the cytosol. NMN nucleosidase (EC 3.2.2.14), no gene assigned.
- ATP C10H12N5O13P3 + NAD+ -> ADP C10H12N5O10P2 + NADP+ + H+ in the cytosol. NAD kinase (EC 2.7.1.23), no gene assigned.
- H2O + NAD+ -> H+ + Nicotinamide + ADPribose C15H21N5O14P2 in the cytosol. NAD nucleosidase (EC 3.2.2.5, 3.2.2.6, 3.5.1.-), no gene assigned.
- ATP C10H12N5O13P3 + Deamino-NAD+ + Ammonium -> H+ + Diphosphate + NAD+ + AMP C10H12N5O7P in the cytosol. NAD synthase (nh3) (EC 6.3.1.5, 6.3.5.1), no gene assigned.
- 5-Amino-6-(5'-phosphoribitylamino)uracil + H2O -> 4-(1-D-Ribitylamino)-5-aminouracil + Phosphate in the cytosol. Pyrimidine phosphatase (EC 3.1.3.-, 3.1.3.104), no gene assigned.
- D-4'-Phosphopantothenate + CTP C9H12N3O14P3 + cys-L -> H+ + N-((R)-4-Phosphopantothenoyl)-L-cysteine + Diphosphate + CMP C9H12N3O8P in the cytosol. Phosphopantothenate-cysteine ligase (EC 6.3.2.5), no gene assigned.
- ATP C10H12N5O13P3 + H+ + Pantetheine 4'-phosphate -> Dephospho-CoA + Diphosphate in the cytosol. Pantetheine-phosphate adenylyltransferase (EC 2.7.7.3), no gene assigned.
- ATP C10H12N5O13P3 + Dephospho-CoA -> 2'-(5''-triphosphoribosyl)-3'-dephospho-CoA + Adenine in the cytosol. Triphosphoribosyl-dephospho-CoA synthase (EC 2.4.2.52), no gene assigned.
- ATP C10H12N5O13P3 + Pyridoxamine -> Pyridoxamine 5'-phosphate + ADP C10H12N5O10P2 + H+ in the cytosol. Pyridoxamine kinase (EC 2.7.1.35), no gene assigned.
- H2O + O2 + Pyridoxamine 5'-phosphate -> Hydrogen peroxide + Pyridoxal 5'-phosphate + Ammonium in the cytosol. Pyridoxamine 5'-phosphate oxidase (EC 1.4.3.5), no gene assigned.
- H2O + Pyridoxal 5'-phosphate -> Pyridoxal + Phosphate in the cytosol. Pyridoxal 5-phosphate phosphatase (EC 3.1.3.74), no gene assigned.
- ATP C10H12N5O13P3 + Pyridoxal -> ADP C10H12N5O10P2 + H+ + Pyridoxal 5'-phosphate in the cytosol. Pyridoxal kinase (EC 2.7.1.35), no gene assigned.
- ATP C10H12N5O13P3 + Pyridoxine -> ADP C10H12N5O10P2 + H+ + Pyridoxine 5'-phosphate in the cytosol. Pyridoxine kinase (EC 2.7.1.35), no gene assigned.
- NAD+ + Pyridoxine 5'-phosphate -> H+ + Pyridoxal 5'-phosphate + NADH in the cytosol. Pyridoxine 5'-phosphate oxidase (anaerboic, no gene assigned.
- O2 + Pyridoxine 5'-phosphate -> Hydrogen peroxide + Pyridoxal 5'-phosphate in the cytosol. Pyridoxine 5'-phosphate oxidase (EC 1.4.3.5), no gene assigned.
- ATP C10H12N5O13P3 + H+ + ser-L <-> L-seryl-AMP + Diphosphate in the cytosol. (L-seryl)adenylate synthase, no gene assigned.
- ATP C10H12N5O13P3 + Thiamin -> ADP C10H12N5O10P2 + H+ + Thiamin monophosphate in the cytosol. Thiamine kinase (EC 2.7.1.89), no gene assigned.
- Hydroxymethylbilane -> Uroporphyrinogen III + H2O in the cytosol. Uroporphyrinogen-III synthase (EC 4.2.1.75), no gene assigned.